Cardiolipin Biosynthesis CL(i-13:0/a-17:0/i-17:0/a-17:0) (SMP0056111, PW057029)

Organism: Homo sapiens
Category: Disease

Description
Cardiolipin (CL) is an important component of the inner mitochondrial membrane where it constitutes about 20% of the total lipid composition. It is essential for the optimal function of numerous enzymes that are involved in mitochondrial energy metabolism. (Wikipedia) Cardiolipin biosynthesis occurs mainly in the mitochondria, but there also exists an alternative synthesis route for CDP-diacylglycerol that takes place in the endoplasmic reticulum. This second route may supplement this pathway. All membrane-localized enzymes are coloured dark green in the image. First, dihydroxyacetone phosphate (or glycerone phosphate) from glycolysis is used by the cytosolic enzyme glycerol-3-phosphate dehydrogenase [NAD(+)] to synthesize sn-glycerol 3-phosphate. Second, the mitochondrial outer membrane enzyme glycerol-3-phosphate acyltransferase esterifies an acyl-group to the sn-1 position of sn-glycerol 3-phosphate to form 1-acyl-sn-glycerol 3-phosphate (lysophosphatidic acid or LPA). Third, the enzyme 1-acyl-sn-glycerol-3-phosphate acyltransferase converts LPA into phosphatidic acid (PA or 1,2-diacyl-sn-glycerol 3-phosphate) by esterifying an acyl-group to the sn-2 position of the glycerol backbone. PA is then transferred to the inner mitochondrial membrane to continue cardiolipin synthesis. Fourth, magnesium-dependent phosphatidate cytidylyltransferase catalyzes the conversion of PA into CDP-diacylglycerol. Fifth, CDP-diacylglycerol--glycerol-3-phosphate 3-phosphatidyltransferase synthesizes phosphatidylglycerophosphate (PGP). Sixth, phosphatidylglycerophosphatase and protein-tyrosine phosphatase dephosphorylates PGP to form phosphatidylglycerol (PG). Last, cardiolipin synthase catalyzes the synthesis of cardiolipin by transferring a phosphatidyl group from a second CDP-diacylglycerol to PG. It requires a divalent metal cation cofactor. Newly synthesized cardiolipins undergo remodeling, a process carried out by the enzyme tafazzin. A mutated tafazzin gene disrupts this post-synthetic remodeling and causes Barth syndrome (BTHS), an X-linked human disease (PMID: 16973164). BTHS patients seem to lack acyl specificity and consequently, many potential cardiolipin species can exist (PMID: 16226238).

Proteins
Phosphatidate cytidylyltransferase 2 (CDS2, O95674); Cardiolipin synthase (CRLS1, Q9UJA2); CDP-diacylglycerol--glycerol-3-phosphate 3-phosphatidyltransferase, mitochondrial (PGS1, Q32NB8); Glycerol-3-phosphate acyltransferase 1, mitochondrial (GPAM, Q9HCL2); Glycerol-3-phosphate dehydrogenase [NAD(+)], cytoplasmic (GPD1, P21695); Phosphatidylglycerophosphatase and protein-tyrosine phosphatase 1 (PTPMT1, Q8WUK0); 1-acyl-sn-glycerol-3-phosphate acyltransferase epsilon (AGPAT5, Q9NUQ2)

Metabolites
Anteisoheptadecanoyl-CoA; CDP-DG(i-13:0/a-17:0); CDP-DG(i-17:0/a-17:0); CL(i-13:0/a-17:0/i-17:0/a-17:0); Coenzyme A; Cytidine monophosphate; Cytidine triphosphate; Dihydroxyacetone phosphate; Glycerol 3-phosphate; Hydrogen Ion; Isotridecanoyl-CoA; LPA(i-13:0/0:0); NAD; NADH; PA(i-13:0/a-17:0); PG(i-13:0/a-17:0); PGP(i-13:0/a-17:0); Phosphate; Pyrophosphate; Water

Steps
1. NADH + Dihydroxyacetone phosphate + Hydrogen Ion => NAD + Glycerol 3-phosphate; catalyst: Glycerol-3-phosphate dehydrogenase [NAD(+)], cytoplasmic (GPD1)
2. Isotridecanoyl-CoA + Glycerol 3-phosphate => Coenzyme A + LPA(i-13:0/0:0); catalyst: Glycerol-3-phosphate acyltransferase 1, mitochondrial (GPAM)
3. Anteisoheptadecanoyl-CoA + LPA(i-13:0/0:0) => Coenzyme A + PA(i-13:0/a-17:0); catalyst: 1-acyl-sn-glycerol-3-phosphate acyltransferase epsilon (AGPAT5)
4. Cytidine triphosphate + PA(i-13:0/a-17:0) => CDP-DG(i-13:0/a-17:0) + Pyrophosphate; catalyst: Phosphatidate cytidylyltransferase 2 (CDS2); EC 2.7.7.41
5. CDP-DG(i-13:0/a-17:0) + Glycerol 3-phosphate => Cytidine monophosphate + PGP(i-13:0/a-17:0); catalyst: CDP-diacylglycerol--glycerol-3-phosphate 3-phosphatidyltransferase, mitochondrial (PGS1); EC 2.7.8.5
6. Water + PGP(i-13:0/a-17:0) => PG(i-13:0/a-17:0) + Phosphate; catalyst: Phosphatidylglycerophosphatase and protein-tyrosine phosphatase 1 (PTPMT1)
7. CDP-DG(i-17:0/a-17:0) + PG(i-13:0/a-17:0) => CL(i-13:0/a-17:0/i-17:0/a-17:0) + Cytidine monophosphate; catalyst: Cardiolipin synthase (CRLS1)

Linked pathways
Glycolysis via Dihydroxyacetone phosphate

References
PMID 16678169, PMID 21173190, PMID 22409430, PMID 18238778, PMID 16460752, PMID 24549054, PMID 7772607, PMID 14702039, PMID 17974005